Exchange and demand reactions in an organism or community that the file does not name
Subsystem of SRR9205709.asm1 (Gibbons-Lab/2021_microbiome_course_data), a genome-scale metabolic model of an organism or community that the file does not name. It holds 271 reactions.

Boundary reactions, cytosol, leaves the system: P-Cresol; 4-Hydroxy-benzyl alcohol; Aminoacetaldehyde; S-Adenosyl-4-methylthio-2-oxobutanoate; Lipoate (protein bound); Siroheme.

Boundary reactions, extracellular space, both ways: (S)-Propane-1,2-diol; 1,4-alpha-D-glucan; 1,5-Diaminopentane; 2,5-diketo-D-gluconate; 2-Aminoethylphosphonate; 2-Dehydro-D-gluconate; N 2 methyl 3 5 dinitrophenyl 4 methyl 3 5 dinitroaniline; 2 methyl butanoic acid; 2 methylpropanoic acid; 2-Phosphoglycolate; N N bis 3 5 dinitrotolyl amine; 3 AMP; 3 CMP; 3-Methylbutanoic acid; 3 methylbutanoic acid; 4-Aminobutanoate; 4-Amino-5-hydroxymethyl-2-methylpyrimidine; 4-Hydroxyphenylacetate; Trans 4 Hydroxy L proline; 4 Oxopentanoate; 5'-deoxyribose; 5-Methylthio-D-ribose; L-alanine-D-glutamate-meso-2,6-diaminoheptanedioate; L-alanine-D-glutamate; L-alanine-L-glutamate; Alpha L Arabinan; L-Cysteate; 3 hydroxyheptanoic acid; 3 Hydroxy 10 phenyldecanoic acid; 3 Hydroxy 7 phenylheptanoic acid; 3 Hydroxy 6 phenylhexanoic acid; 3 Hydroxy 9 phenylnonanoic acid; 3 Hydroxy 8 phenyloctanoic acid; 3 Hydroxy 5 phenylpentanoic acic; 3 Hydroxypentanoic acid; 4-aminobenzoate-glutamate; L Arabinitol; Acetaldehyde; N-Acetyl-D-glucosamine; R Acetoin; Acetamide; Adenine; Ala L asp L; Ala L glu L; Ala-L-Thr-L; D-Alanine; L-Alanine; Ala-Gln; Ala-His; Ala-Leu; L-alanylglycine; Alginate 5 units of D mannuronate completelly acetylated; L-Arabinose; Alpha-L-Arabinan (3 subunits); L-Arginine; L-Asparagine; L-Aspartate; Biotin; Butyrate (n-C4:0); Benzoate; Calcium; L-Carnosine; Cellobiose; Cys Gly; Choline; Choline sulfate; Citrate; Chloride; Carboxymycobactin T (R=8 carbon, final carbon is carboxyl group); CO2; Carbon monoxide; Coenzyme A; Co2+; L-Carnitine; Copper; Hydrogen cyanide; L-Cysteine; 2,3-dihydroxybenzoate; DAMP; Decanoate (n-C10:0); DCMP; DGMP; DIMP C10H12N4O7P; Deoxyribose; DTMP; DUMP; 1-deoxy-D-xylulose; Enterochelin; Formaldehyde; Fe2+; Iron (Fe3+); Fe(III)dicitrate; 2-3-dihydroxybenzoylserine trimer-Fe-III; Ferrypyoverdine P putida KT2440 specific; Fe-enterobactin; Folate; D-Fructose; L-Fucose; Fumarate; Sn-Glycero-3-phosphocholine; Glycerophosphoglycerol; Glycerophosphoserine; Beta D-Galactose; D-Galactose; D-Galactarate; D-Galactonate; D Galactarate; Galactitol; D-Galacturonate; Glycolaldehyde; D-Glucose; D Gluconate; D-Gluconate; D-Glucuronate; L-Glutamine; L-Glutamate; Beta-1,3/1,4-glucan (Barley, n=4, Glc beta1->3,4 Glc); Beta-1,3/1,4-glucan (Barley, n=6, Glc beta1->3,4 Glc); Glutarate; Gly asn L; Gly asp L; Gly-Cys; Glycine; Gly-Gln; Gly glu L; Gly-Leu; Gly-Met; Gly-Phe; Gly pro L C7H12N2O3; Gly-Tyr; D-Glyceraldehyde; Glycine betaine; Glycerol 3-phosphate; Glycerol; Glycolate; Glycine-glycine-glutamine tripeptide; Oxidized glutathione; Reduced glutathione; Guanine; Hydrogen; Hydrogen peroxide; H2O; Hydrogen sulfide; H+; Hydroxylamine; Bicarbonate; L-Histidine; Heptanoate; Hexanoate (n-C6:0); Isobutanol.

Boundary reactions, extracellular space, both ways: L-Isoleucine; Indole; Myo-Inositol; Iron bound extracellular staphyloferrin A; Iron bound extracellular staphyloferrin B; Potassium; D-Lactate; L-Lactate; Lactose; L-Leucine; Lipoate; Laminaribiose; L-Lysine; Lysine-glutamine-glycine tripeptide; L-Lyxose; M-Xylene; D-Malate; L-Malate; Maltose; Maltohexaose; D-Mannose; Mannotetraose; Methanol; Met L ala L C8H16N2O3S; D-Methionine; L-Methionine; 1-O-methyl-Beta-D-glucuronate; L methionine R oxide; L Methionine S oxide; Magnesium; Manganese; Molybdate; Methanesulfonate; Nitrogen; Ammonium; Nitrite; Nitrate; Nitric oxide; O2; Octadecenoate (n-C18:1); Octanoate (n-C8:0); Ornithine; Oxalate; P-methyltoluene; Phenylacetaldehyde; Phenylethyl alcohol; Phenethylamine; L-Phenylalanine; 10 Phenyldecanoic acid; 7 Phenylheptanoic acid; 6 Phenylhexanoic acid; Protoheme; 9 Phenylnonanoic acid; 8 Phenyloctanoic acid; 5 phenylvaleric acid; Phosphate; Pimelate; Propanoyl phosphate; Diphosphate; L-Proline; L-Prolinylglycine; Pentanoate; Putrescine; Pyoverdine P putida specific; Raffinose; D-Ribose; Riboflavin C17H20N4O6; L-Rhamnose; Sulfur; Salicylate; Salmochelin-S4; Salmochelin-S4-Fe-III; D-Sorbitol; Selenate; D-Serine; L-Serine; Serine-glutamine-glycine tripeptide; Siroheme; Shikimate; Selenite; Sulfite; Sulfate; Spermidine; Staphyloferrin A; Staphyloferrin B; Succinate; Sucrose; D-tartrate; Taurine; Thiocyanate; Tetrathionate; Thiamin; L-Threonine; Thymine; 2 4 6 Trinitrotoluene; Toluene; Trehalose; L-Tryptophan; Thiosulfate; L-Tyrosine; Undecaprenyl diphosphate; Undecaprenyl phosphate; UDP-D-glucuronate; Uracil; Urate; Urea; L-Valine; Xanthine; Xanthosine 5'-phosphate; Xylotriose; D-Xylose; Xylan (4 backbone units, 1 glcur side chain); Xylan (8 backbone units, 2 glcur side chain); Xylobiose; Zinc.